phaeogem Thalassiosira pseudonana: NADH repair
Organism: Thalassiosira pseudonana
3 reactions and 1 gene.

reaction | equation | compartment | EC | gene rule | PMID
RXN-12753 | NADH + H2O => (S)-NADHX | cytosol | - | - | -
RXN-12754 | NADH + H2O => (R)-NADHX | cytosol | - | - | -
(6R)-6beta-hydroxy-1,4,5,6-tetrahydronicotinamide-adenine-dinucleotide 6-epimerase | (R)-NADHX => (S)-NADHX | cytosol | - | THAPSDRAFT_30178 | -